One subsystem of KBase model GCF_000024325.1, a genome-scale metabolic model of Desulfohalobium retbaense DSM 5692: 6 reactions and 5 genes.
The model file names no subsystems; reactions are grouped by the subsystem or pathway that their identifiers have in BiGG, VMH, KEGG or MetaCyc, so a group may be only a fragment of its pathway.

1. dTTP:alpha-D-glucose-1-phosphate thymidylyltransferase, EC 2.7.7.24
   Glucose-1-phosphate + TTP <-> PPi + dTDPglucose  (cytosol)
   Genes: DRET_RS00765

2. dTDPglucose 4,6-hydro-lyase, EC 4.2.1.46
   dTDPglucose -> H2O + dTDP-4-oxo-6-deoxy-D-glucose  (cytosol)
   Genes: DRET_RS01530

3. dTDP-4-dehydro-6-deoxy-D-glucose 3,5-epimerase, EC 5.1.3.13
   dTDP-4-oxo-6-deoxy-D-glucose -> dTDP-4-oxo-L-rhamnose  (cytosol)

4. dTDP-6-deoxy-L-mannose:NADP+ 4-oxidoreductase, EC 1.1.1.133
   NADP + dTDP-rhamnose <-> NADPH + H+ + dTDP-4-oxo-L-rhamnose  (cytosol)
   Genes: DRET_RS01525

5. 1D-myo-Inositol 3-phosphate phosphohydrolase, EC 3.1.3.25
   H2O + Inositol 3-phosphate -> Phosphate + L-Inositol  (cytosol)
   Genes: DRET_RS07735

6. ATP:D-glucose 6-phosphotransferase, EC 2.7.1.1, 2.7.1.2
   ATP + D-Glucose <-> ADP + H+ + D-glucose-6-phosphate  (cytosol)
   Genes: DRET_RS12895

Subsystem: Streptomycin biosynthesis